# Cardiolipin Biosynthesis CL(i-16:0/17:0/20:0/i-20:0) (SMP0692188)

Organism: Rattus norvegicus
Category: Metabolite Pathway / Metabolic
Propagated by homology from SMP0237876

## Summary
Cardiolipin (CL) is an important component of the inner mitochondrial membrane where it constitutes about 20% of the total lipid composition. It is essential for the optimal function of numerous enzymes that are involved in mitochondrial energy metabolism (Wikipedia). Cardiolipin biosynthesis occurs mainly in the mitochondria, but there also exists an alternative synthesis route for CDP-diacylglycerol that takes place in the endoplasmic reticulum. This second route may supplement this pathway. All membrane-localized enzymes are coloured dark green in the image. First, dihydroxyacetone phosphate (or glycerone phosphate) from glycolysis is used by the cytosolic enzyme glycerol-3-phosphate dehydrogenase [NAD(+)] to synthesize sn-glycerol 3-phosphate. Second, the mitochondrial outer membrane enzyme glycerol-3-phosphate acyltransferase esterifies an acyl-group to the sn-1 position of sn-glycerol 3-phosphate to form 1-acyl-sn-glycerol 3-phosphate (lysophosphatidic acid or LPA). Third, the enzyme 1-acyl-sn-glycerol-3-phosphate acyltransferase converts LPA into phosphatidic acid (PA or 1,2-diacyl-sn-glycerol 3-phosphate) by esterifying an acyl-group to the sn-2 position of the glycerol backbone. PA is then transferred to the inner mitochondrial membrane to continue cardiolipin synthesis. Fourth, magnesium-dependent phosphatidate cytidylyltransferase catalyzes the conversion of PA into CDP-diacylglycerol. Fifth, CDP-diacylglycerol--glycerol-3-phosphate 3-phosphatidyltransferase synthesizes phosphatidylglycerophosphate (PGP). Sixth, phosphatidylglycerophosphatase and protein-tyrosine phosphatase dephosphorylates PGP to form phosphatidylglycerol (PG). Last, cardiolipin synthase catalyzes the synthesis of cardiolipin by transferring a phosphatidyl group from a second CDP-diacylglycerol to PG. It requires a divalent metal cation cofactor.

## References
PMID 15057822, PMID 22673903, PMID 15489334, PMID 15632090